A KEGG organism pathway
Organism: Pseudoalteromonas lipolytica (Prokaryotes > Bacteria > other Gammaproteobacteria > Pseudoalteromonas) (part 8 of 8)
Genes are placed on KEGG's reference pathway by orthology. The organism may not use every step.

[Further reactions]
- 5-Dehydro-4-deoxy-D-glucuronate <=> (4S)-4,6-Dihydroxy-2,5-dioxohexanoate (R04383, EC 5.3.1.17). Catalysed by 4-deoxy-L-threo-5-hexosulose-uronate ketol-isomerase: D0907_19670.
- CDP-diacylglycerol <=> Phosphatidylglycerophosphate. CDP-diacylglycerol + sn-Glycerol 3-phosphate <=> CMP + Phosphatidylglycerophosphate (R01801, EC 2.7.8.5). Catalysed by CDP-diacylglycerol---glycerol-3-phosphate 3-phosphatidyltransferase: pgsA (D0907_06695).
- Phosphatidylglycerophosphate <=> Phosphatidylglycerol. Phosphatidylglycerophosphate + H2O <=> Phosphatidylglycerol + Orthophosphate (R02029, EC 3.1.3.27). Catalysed by phosphatidylglycerophosphatase A: D0907_12710.
- Cardiolipin <=> Phosphatidylglycerol. Phosphatidylglycerol + Phosphatidylethanolamine <=> Cardiolipin + Ethanolamine (R11062, EC 2.7.8.-). Catalysed by cardiolipin synthase C: D0907_16400.
- D-Glucose 6-phosphate <=> D-Glucose. ATP + D-Glucose <=> ADP + D-Glucose 6-phosphate (R00299, EC 2.7.1.2). Catalysed by glucokinase: glk.
- D-Glucose 6-phosphate <=> D-Fructose 6-phosphate (R00771, EC 5.3.1.9). Catalysed by glucose-6-phosphate isomerase: D0907_05940.
- D-Ornithine <=> 5-Amino-2-oxopentanoic acid. D-Ornithine + 2-Oxo acid <=> 5-Amino-2-oxopentanoic acid + D-Amino acid (R02459, EC 2.6.1.21). Catalysed by D-alanine transaminase: D0907_18475.
- Lactosylceramide sulfate <=> Gangliotriaosylceramide-II3 sulfate. Gangliotriaosylceramide-II3 sulfate + H2O <=> Lactosylceramide sulfate + N-Acetyl-D-galactosamine (R12963, EC 3.2.1.52). Catalysed by hexosaminidase: D0907_14930.
- Glutathione <=> Cys-Gly. Glutathione + H2O <=> Cys-Gly + L-Glutamate (R00494, EC 3.4.19.13). Catalysed by gamma-glutamyltranspeptidase / glutathione hydrolase: ggt (D0907_08460), ggt (D0907_10705), ggt (D0907_18395).
- Cys-Gly <=> Glycine + L-Cysteine. Cys-Gly + H2O <=> L-Cysteine + Glycine (R00899, EC 3.4.11.1, 3.4.11.2, 3.4.11.23, 3.4.13.-). Catalysed by leucyl aminopeptidase: D0907_07885, D0907_12820, D0907_13030, D0907_17600; aminopeptidase N: D0907_07545; dipeptidase D: D0907_11430; PepB aminopeptidase: pepB (D0907_03745).
- Glutathione <=> (5-L-Glutamyl)-L-amino acid. Glutathione + L-Amino acid <=> Cys-Gly + (5-L-Glutamyl)-L-amino acid (R01262, EC 2.3.2.2). Catalysed by gamma-glutamyltranspeptidase / glutathione hydrolase: ggt.
- Glutathione <=> R-S-Glutathione. RX + Glutathione <=> Halide + R-S-Glutathione (R03522, EC 2.5.1.18). Catalysed by glutathione S-transferase: D0907_05185, D0907_18915.
- R-S-Glutathione <=> R-S-Cysteinylglycine. R-S-Glutathione + H2O <=> R-S-Cysteinylglycine + L-Glutamate (R03916, EC 2.3.2.2). Catalysed by gamma-glutamyltranspeptidase / glutathione hydrolase: ggt.
- R-S-Cysteinylglycine <=> S-Substituted L-cysteine. R-S-Cysteinylglycine + H2O <=> S-Substituted L-cysteine + Glycine (R04951, EC 3.4.11.1, 3.4.11.2, 3.4.11.23, 3.4.13.-). Catalysed by leucyl aminopeptidase: D0907_07885, D0907_12820, D0907_13030, D0907_17600; aminopeptidase N: D0907_07545; dipeptidase D: D0907_11430; PepB aminopeptidase: pepB.
- Glutathione disulfide <=> Glutathione. 2 Glutathione + NADP+ <=> Glutathione disulfide + NADPH + H+ (R00115, EC 1.8.1.7). Catalysed by glutathione reductase (NADPH): D0907_14370.
- Glutathione disulfide <=> Glutathione. Hydrogen peroxide + 2 Glutathione <=> Glutathione disulfide + 2 H2O (R00274, EC 1.11.1.9). Catalysed by glutathione peroxidase: D0907_00570, D0907_02775, D0907_09775.
- Glutathione disulfide <=> Glutathione. 2 Glutathione + ROOH <=> Glutathione disulfide + H2O + ROH (R12578, EC 1.11.1.27). Catalysed by glutathione-dependent peroxiredoxin: D0907_04540; glutaredoxin/glutathione-dependent peroxiredoxin: D0907_14345.
- Nitroalkane <=> Nitrite. Ethylnitronate + Oxygen + Reduced FMN <=> Acetaldehyde + Nitrite + FMN + H2O (R00025, EC 1.13.12.16). Catalysed by nitronate monooxygenase: D0907_12950.
- Peptide <=> L-Proline. Peptide + H2O <=> L-Proline + Peptide (R00135, EC 3.4.11.5). Catalysed by proline iminopeptidase: D0907_01325.
- 4-Hydroxy-2-oxoglutarate <=> Glyoxylate. 4-Hydroxy-2-oxoglutarate <=> Pyruvate + Glyoxylate (R00470, EC 4.1.3.42). Catalysed by 2-dehydro-3-deoxyphosphogluconate aldolase / (4S)-4-hydroxy-2-oxoglutarate aldolase: D0907_07295, eda.
- L-Asparagine <=> L-Aspartate. ATP + L-Aspartate + Ammonia <=> AMP + Diphosphate + L-Asparagine (R00483, EC 6.3.1.1). Catalysed by aspartate--ammonia ligase: D0907_14100.
- L-Asparagine <=> L-Aspartate. L-Asparagine + H2O <=> L-Aspartate + Ammonia (R00485, EC 3.5.1.1). Catalysed by L-asparaginase: D0907_08760; L-asparaginase / beta-aspartyl-peptidase: D0907_05975.
- L-Asparagine <=> L-Aspartate. ATP + L-Aspartate + L-Glutamine + H2O <=> AMP + Diphosphate + L-Asparagine + L-Glutamate (R00578, EC 6.3.5.4). Catalysed by asparagine synthase (glutamine-hydrolysing): D0907_07870, D0907_20415.
- ITP <=> IDP. ITP + H2O <=> IDP + Orthophosphate (R00719, EC 3.6.1.73). Catalysed by inosine/xanthosine triphosphatase: D0907_02730.
- ITP <=> IMP. ITP + H2O <=> IMP + Diphosphate (R00720, EC 3.6.1.66). Catalysed by XTP/dITP diphosphohydrolase: D0907_13190; nucleoside triphosphate diphosphatase: D0907_12060.
- ITP <=> IDP. ATP + IDP <=> ADP + ITP (R00722, EC 2.7.4.6). Catalysed by nucleoside-diphosphate kinase: D0907_19125.
- Ethanol <=> Acetaldehyde. Ethanol + NADP+ <=> Acetaldehyde + NADPH + H+ (R00746, EC 1.1.1.2). Catalysed by alcohol dehydrogenase (NADP+): D0907_07340.
- Ethanol <=> Acetaldehyde. Ethanol + NAD+ <=> Acetaldehyde + NADH + H+ (R00754, EC 1.1.1.1). Catalysed by S-(hydroxymethyl)glutathione dehydrogenase / alcohol dehydrogenase: D0907_07410; alcohol dehydrogenase, propanol-preferring: adhP.
- ADP-ribose <=> D-Ribose 5-phosphate. ADP-ribose + H2O <=> AMP + D-Ribose 5-phosphate (R01054, EC 3.6.1.13, 3.6.1.-). Catalysed by ADP-ribose diphosphatase: D0907_13100; ADP compounds hydrolase: nudE (D0907_00960).
- 2-Oxosuccinamate <=> Oxaloacetate. 2-Oxosuccinamate + H2O <=> Oxaloacetate + Ammonia (R00348, EC 3.5.1.3). Catalysed by omega-amidase: D0907_15840.
- D-Xylose <=> D-Xylonolactone. D-Xylose + NAD+ <=> D-Xylonolactone + NADH + H+ (R01429, EC 1.1.1.175). Catalysed by D-xylose 1-dehydrogenase: D0907_16180.
- D-Xylonolactone <=> D-Xylonate. D-Xylonolactone + H2O <=> D-Xylonate (R02427, EC 3.1.1.110). Catalysed by xylono-1,5-lactonase: D0907_16170.
- Cob(I)alamin <=> Cobamide coenzyme. ATP + Cob(I)alamin <=> Triphosphate + Cobamide coenzyme (R01492, EC 2.5.1.17). Catalysed by cob(I)alamin adenosyltransferase: cobO.
- Deoxycytidine <=> dCMP. dCMP + H2O <=> Deoxycytidine + Orthophosphate (R01664, EC 3.1.3.5, 3.1.3.-). Catalysed by 5'/3'-nucleotidase: surE; pyrimidine 5'-nucleotidase: D0907_02725; 5'-nucleotidase / UDP-sugar diphosphatase: D0907_11235, D0907_17950, D0907_19950.
- Pyridoxal <=> Pyridoxamine. Pyridoxamine + H2O + Oxygen <=> Pyridoxal + Ammonia + Hydrogen peroxide (R01710, EC 1.4.3.5). Catalysed by pyridoxamine 5'-phosphate oxidase: pdxH.
- Pyridoxal <=> Pyridoxine. Pyridoxine + Oxygen <=> Pyridoxal + Hydrogen peroxide (R01711, EC 1.4.3.5). Catalysed by pyridoxamine 5'-phosphate oxidase: pdxH.
- (R)-S-Lactoylglutathione <=> (R)-Lactate. (R)-S-Lactoylglutathione + H2O <=> Glutathione + (R)-Lactate (R01736, EC 3.1.2.6). Catalysed by hydroxyacylglutathione hydrolase: D0907_08795, gloB (D0907_10320).
- O-Acetyl-L-homoserine <=> L-Homoserine. Acetyl-CoA + L-Homoserine <=> CoA + O-Acetyl-L-homoserine (R01776, EC 2.3.1.31). Catalysed by homoserine O-acetyltransferase/O-succinyltransferase: D0907_15980; homoserine O-succinyltransferase/O-acetyltransferase: D0907_12310.
- D-Glucosamine <=> D-Glucosamine 6-phosphate. ATP + D-Glucosamine <=> ADP + D-Glucosamine 6-phosphate (R01961, EC 2.7.1.8). Catalysed by glucosamine kinase: D0907_04165, D0907_06605, D0907_17135.
- O-Acetyl-L-homoserine <=> L-Homocysteine. O-Acetyl-L-homoserine + Thiosulfate + Thioredoxin + H+ <=> L-Homocysteine + Sulfite + Thioredoxin disulfide + Acetate (R02026). Catalysed by cystathionine gamma-synthase: metB.
- Arachidonate <=> Phosphatidylcholine. Phosphatidylcholine + H2O <=> 1-Acyl-sn-glycero-3-phosphocholine + Arachidonate (R01317, EC 3.1.1.4). Catalysed by phospholipase A1/A2: D0907_01345.
- Nicotinamide-beta-riboside <=> Nicotinamide. Nicotinamide-beta-riboside + Orthophosphate <=> Nicotinamide + alpha-D-Ribose 1-phosphate (R02294, EC 2.4.2.1). Catalysed by purine-nucleoside phosphorylase: deoD.
- Nicotinamide-beta-riboside <=> Nicotinamide D-ribonucleotide. Nicotinamide D-ribonucleotide + H2O <=> Nicotinamide-beta-riboside + Orthophosphate (R02323, EC 3.1.3.5). Catalysed by 5'/3'-nucleotidase: surE; 5'-nucleotidase / UDP-sugar diphosphatase: D0907_11235, D0907_17950, D0907_19950.
- Nicotinamide D-ribonucleotide <=> NAD+. NAD+ + H2O <=> AMP + Nicotinamide D-ribonucleotide (R00103, EC 3.6.1.22, 3.6.1.9). Catalysed by NAD+ diphosphatase: D0907_06625; nucleoside triphosphate diphosphatase: D0907_12060.
- Nicotinamide D-ribonucleotide <=> NAD+. ATP + Nicotinamide D-ribonucleotide <=> Diphosphate + NAD+ (R00137, EC 2.7.7.18). Catalysed by nicotinate-nucleotide adenylyltransferase: D0907_10565.
- Nicotinamide D-ribonucleotide <=> Nicotinate D-ribonucleotide. Nicotinamide D-ribonucleotide + H2O <=> Nicotinate D-ribonucleotide + Ammonia (R02322, EC 3.5.1.42). Catalysed by nicotinamide-nucleotide amidase: D0907_03580.
- Deoxycytidine <=> Deoxyuridine. Deoxycytidine + H2O <=> Deoxyuridine + Ammonia (R02485, EC 3.5.4.5). Catalysed by cytidine deaminase: D0907_17780.
- Deoxyuridine <=> dUMP. ATP + Deoxyuridine <=> ADP + dUMP (R02099, EC 2.7.1.21). Catalysed by thymidine kinase: D0907_17555.
- Deoxyuridine <=> dUMP. dUMP + H2O <=> Deoxyuridine + Orthophosphate (R02102, EC 3.1.3.5, 3.1.3.-). Catalysed by 5'/3'-nucleotidase: surE; pyrimidine 5'-nucleotidase: D0907_02725; 5'-nucleotidase / UDP-sugar diphosphatase: D0907_11235, D0907_17950, D0907_19950.
- Deoxyuridine <=> Uracil. Deoxyuridine + Orthophosphate <=> Uracil + 2-Deoxy-D-ribose 1-phosphate (R02484, EC 2.4.2.3, 2.4.2.1). Catalysed by uridine phosphorylase: D0907_17785; purine-nucleoside phosphorylase: deoD.
- (R)-Lactaldehyde <=> Methylglyoxal. (R)-Lactaldehyde + NAD+ <=> Methylglyoxal + NADH + H+ (R02527, EC 1.1.1.79). Catalysed by glyoxylate/hydroxypyruvate reductase: D0907_11115.
- (R)-S-Lactoylglutathione <=> Methylglyoxal. (R)-S-Lactoylglutathione <=> Glutathione + Methylglyoxal (R02530, EC 4.4.1.5). Catalysed by lactoylglutathione lyase: gloA (D0907_06175), gloA (D0907_08090).
- beta-D-Fructose 6-phosphate <=> alpha-D-Glucose 6-phosphate. alpha-D-Glucose 6-phosphate <=> beta-D-Fructose 6-phosphate (R02740, EC 5.3.1.9). Catalysed by glucose-6-phosphate isomerase: D0907_05940.
- 2-Deoxy-D-ribose 1-phosphate <=> 2-Deoxy-D-ribose 5-phosphate (R02749, EC 5.4.2.7). Catalysed by phosphopentomutase: D0907_18605.
- 2-Deoxy-D-ribose 5-phosphate <=> D-Glyceraldehyde 3-phosphate. 2-Deoxy-D-ribose 5-phosphate <=> D-Glyceraldehyde 3-phosphate + Acetaldehyde (R01066, EC 4.1.2.4). Catalysed by deoxyribose-phosphate aldolase: deoC (D0907_01900).
- 3-Oxoacyl-[acyl-carrier protein] <=> (3R)-3-Hydroxyacyl-[acyl-carrier protein]. (3R)-3-Hydroxyacyl-[acyl-carrier protein] + NADP+ <=> 3-Oxoacyl-[acyl-carrier protein] + NADPH + H+ (R02767, EC 1.1.1.100). Catalysed by 3-oxoacyl-[acyl-carrier protein] reductase: D0907_08030, fabG.
- (3R)-3-Hydroxyacyl-[acyl-carrier protein] <=> trans-2,3-Dehydroacyl-[acyl-carrier protein]. (3R)-3-Hydroxyacyl-[acyl-carrier protein] <=> trans-2,3-Dehydroacyl-[acyl-carrier protein] + H2O (R10208, EC 4.2.1.59). Catalysed by 3-hydroxyacyl-[acyl-carrier protein] dehydratase / trans-2-decenoyl-[acyl-carrier protein] isomerase: D0907_08115; 3-hydroxyacyl-[acyl-carrier-protein] dehydratase: fabZ.
- UDP-N-acetylmuramoyl-L-alanine <=> UDP-N-acetylmuramoyl-L-alanyl-D-glutamate. ATP + UDP-N-acetylmuramoyl-L-alanine + D-Glutamate <=> ADP + Orthophosphate + UDP-N-acetylmuramoyl-L-alanyl-D-glutamate (R02783, EC 6.3.2.9). Catalysed by UDP-N-acetylmuramoylalanine--D-glutamate ligase: murD (D0907_02680).
- UDP-N-acetylmuramoyl-L-alanyl-gamma-D-glutamyl-L-lysine <=> UDPMurNAc(oyl-L-Ala-D-gamma-Glu-L-Lys-D-Ala-D-Ala). ATP + UDP-N-acetylmuramoyl-L-alanyl-gamma-D-glutamyl-L-lysine + D-Alanyl-D-alanine <=> ADP + Orthophosphate + UDPMurNAc(oyl-L-Ala-D-gamma-Glu-L-Lys-D-Ala-D-Ala) (R04573, EC 6.3.2.10). Catalysed by UDP-N-acetylmuramoyl-tripeptide--D-alanyl-D-alanine ligase: murF.
- UDPMurNAc(oyl-L-Ala-D-gamma-Glu-L-Lys-D-Ala-D-Ala) <=> MurAc(oyl-L-Ala-D-gamma-Glu-L-Lys-D-Ala-D-Ala)-diphospho-undecaprenol. UDPMurNAc(oyl-L-Ala-D-gamma-Glu-L-Lys-D-Ala-D-Ala) + di-trans,poly-cis-Undecaprenyl phosphate <=> UMP + MurAc(oyl-L-Ala-D-gamma-Glu-L-Lys-D-Ala-D-Ala)-diphospho-undecaprenol (R05629, EC 2.7.8.13). Catalysed by phospho-N-acetylmuramoyl-pentapeptide-transferase: D0907_02675.
- MurAc(oyl-L-Ala-D-gamma-Glu-L-Lys-D-Ala-D-Ala)-diphospho-undecaprenol <=> Undecaprenyl-diphospho-N-acetylmuramoyl-(N-acetylglucosamine)-L-alanyl-gamma-D-glutamyl-L-lysyl-D-alanyl-D-alanine. MurAc(oyl-L-Ala-D-gamma-Glu-L-Lys-D-Ala-D-Ala)-diphospho-undecaprenol + UDP-N-acetyl-alpha-D-glucosamine <=> Undecaprenyl-diphospho-N-acetylmuramoyl-(N-acetylglucosamine)-L-alanyl-gamma-D-glutamyl-L-lysyl-D-alanyl-D-alanine + UDP (R05662, EC 2.4.1.227). Catalysed by UDP-N-acetylglucosamine--N-acetylmuramyl-(pentapeptide) pyrophosphoryl-undecaprenol N-acetylglucosamine transferase: murG.
- XTP <=> Xanthosine 5'-phosphate. XTP + H2O <=> Xanthosine 5'-phosphate + Diphosphate (R02720, EC 3.6.1.66). Catalysed by XTP/dITP diphosphohydrolase: D0907_13190.
- Pantetheine <=> Pantetheine 4'-phosphate. ATP + Pantetheine <=> ADP + Pantetheine 4'-phosphate (R02971, EC 2.7.1.33). Catalysed by type III pantothenate kinase: D0907_15795.
- Leukotriene B4 <=> Leukotriene A4. Leukotriene A4 + H2O <=> Leukotriene B4 (R03057, EC 3.3.2.6). Catalysed by leukotriene-A4 hydrolase: D0907_15810.
- UDP-N-acetylmuramoyl-L-alanine <=> UDP-N-acetylmuramate. ATP + UDP-N-acetylmuramate + L-Alanine <=> ADP + Orthophosphate + UDP-N-acetylmuramoyl-L-alanine (R03193, EC 6.3.2.8). Catalysed by UDP-N-acetylmuramate--alanine ligase: D0907_02695.
- O-Acetyl-L-homoserine <=> L-Cystathionine. O-Acetyl-L-homoserine + L-Cysteine <=> L-Cystathionine + Acetate (R03217, EC 2.5.1.48). Catalysed by cystathionine gamma-synthase: metB.
- 3'-AMP <=> Adenosine. 3'-AMP + H2O <=> Adenosine + Orthophosphate (R01562, EC 3.1.3.6). Catalysed by 5'/3'-nucleotidase: surE.
- 3'-UMP <=> Uridine. 3'-UMP + H2O <=> Uridine + Orthophosphate (R01877, EC 3.1.3.6). Catalysed by 5'/3'-nucleotidase: surE.
- Carbamate <=> Carbamoyl phosphate. ATP + Carbamate <=> ADP + Carbamoyl phosphate (R01395, EC 6.3.5.5). Catalysed by carbamoyl-phosphate synthase large subunit: D0907_09885; carbamoyl-phosphate synthase small subunit: D0907_09890.
- L-Selenocysteine <=> L-Alanine + Hydrogen selenide. L-Selenocysteine + Reduced acceptor <=> Hydrogen selenide + L-Alanine + Acceptor (R03599, EC 4.4.1.16). Catalysed by cysteine desulfurase / selenocysteine lyase: sufS (D0907_07655).
- Linoleate <=> Phosphatidylcholine. Phosphatidylcholine + H2O <=> 1-Acyl-sn-glycero-3-phosphocholine + Linoleate (R07064, EC 3.1.1.4). Catalysed by phospholipase A1/A2: D0907_01345.
- Glutaminyl-tRNA <=> L-Glutamine. ATP + L-Glutamine + tRNA(Gln) <=> AMP + Diphosphate + Glutaminyl-tRNA (R03652, EC 6.1.1.18). Catalysed by glutaminyl-tRNA synthetase: glnS (D0907_07715).
- Phylloquinone <=> Phylloquinol. Phylloquinone + NADH + H+ <=> Phylloquinol + NAD+ (R03816, EC 1.6.5.2). Catalysed by NAD(P)H dehydrogenase (quinone): D0907_05900.
- 3'-CMP <=> Cytidine. 3'-CMP + H2O <=> Cytidine + Orthophosphate (R02370, EC 3.1.3.6). Catalysed by 5'/3'-nucleotidase: surE.
- 3-Hydroxyisovaleryl-CoA <=> 3-Methylcrotonyl-CoA. 3-Hydroxyisovaleryl-CoA <=> 3-Methylcrotonyl-CoA + H2O (R04137, EC 4.2.1.17). Catalysed by 3-hydroxyacyl-CoA dehydrogenase / enoyl-CoA hydratase / 3-hydroxybutyryl-CoA epimerase: fadJ; 3-hydroxyacyl-CoA dehydrogenase / enoyl-CoA hydratase / 3-hydroxybutyryl-CoA epimerase / enoyl-CoA isomerase: fadB.
- Globoside <=> alpha-D-Galactosyl-(1->4)-beta-D-galactosyl-(1->4)-beta-D-glucosyl-(1<->1)-ceramide. alpha-D-Galactosyl-(1->4)-beta-D-galactosyl-(1->4)-beta-D-glucosyl-(1<->1)-ceramide + N-Acetyl-D-galactosamine <=> Globoside + H2O (R04184, EC 3.2.1.52). Catalysed by hexosaminidase: D0907_14930.
- (2S,3S)-3-Hydroxy-2-methylbutanoyl-CoA <=> 2-Methylacetoacetyl-CoA. (2S,3S)-3-Hydroxy-2-methylbutanoyl-CoA + NAD+ <=> 2-Methylacetoacetyl-CoA + NADH + H+ (R04203, EC 1.1.1.35). Catalysed by 3-hydroxyacyl-CoA dehydrogenase / enoyl-CoA hydratase / 3-hydroxybutyryl-CoA epimerase: fadJ; 3-hydroxyacyl-CoA dehydrogenase / enoyl-CoA hydratase / 3-hydroxybutyryl-CoA epimerase / enoyl-CoA isomerase: fadB.
- (2S,3S)-3-Hydroxy-2-methylbutanoyl-CoA <=> 2-Methylbut-2-enoyl-CoA. (2S,3S)-3-Hydroxy-2-methylbutanoyl-CoA <=> 2-Methylbut-2-enoyl-CoA + H2O (R04204, EC 4.2.1.17). Catalysed by 3-hydroxyacyl-CoA dehydrogenase / enoyl-CoA hydratase / 3-hydroxybutyryl-CoA epimerase: fadJ; 3-hydroxyacyl-CoA dehydrogenase / enoyl-CoA hydratase / 3-hydroxybutyryl-CoA epimerase / enoyl-CoA isomerase: fadB.
- N-Acetyl-D-galactosaminyl-(N-acetylneuraminyl)-D-galactosyl-D-glucosylceramide <=> GM3. N-Acetyl-D-galactosaminyl-(N-acetylneuraminyl)-D-galactosyl-D-glucosylceramide + H2O <=> GM3 + N-Acetyl-D-galactosamine (R04586, EC 3.2.1.52). Catalysed by hexosaminidase: D0907_14930.
- L-Selenocysteine <=> L-Selenocystathionine. O-Phosphorylhomoserine + L-Selenocysteine <=> L-Selenocystathionine + Orthophosphate (R04944, EC 2.5.1.48). Catalysed by cystathionine gamma-synthase: metB.
- L-Selenocystathionine <=> Selenohomocysteine. L-Selenocystathionine + H2O <=> Selenohomocysteine + Ammonia + Pyruvate (R04941, EC 4.4.1.13). Catalysed by cysteine-S-conjugate beta-lyase: D0907_06630.
- Selenohomocysteine <=> L-Selenomethionine. Selenohomocysteine + 5-Methyltetrahydropteroyltri-L-glutamate <=> L-Selenomethionine + Tetrahydropteroyltri-L-glutamate (R09365, EC 2.1.1.13, 2.1.1.14). Catalysed by 5-methyltetrahydrofolate--homocysteine methyltransferase: D0907_12300, D0907_12305; 5-methyltetrahydropteroyltriglutamate--homocysteine methyltransferase: D0907_18995.
- L-Selenomethionine <=> Methaneselenol. L-Selenomethionine + H2O <=> Methaneselenol + Ammonia + 2-Oxobutanoate (R04770, EC 4.4.1.11). Catalysed by methionine-gamma-lyase: megL.
- L-Selenomethionine <=> Selenomethionyl-tRNA(Met). ATP + L-Selenomethionine + tRNA(Met) <=> AMP + Diphosphate + Selenomethionyl-tRNA(Met) (R04773, EC 6.1.1.10). Catalysed by methionyl-tRNA synthetase: D0907_07055.
- L-Selenocysteine <=> L-Selenocystathionine. O-Succinyl-L-homoserine + L-Selenocysteine <=> L-Selenocystathionine + Succinate (R04946, EC 2.5.1.48). Catalysed by cystathionine gamma-synthase: metB.
- GA2 <=> Lactosylceramide. GA2 + H2O <=> Lactosylceramide + N-Acetyl-D-galactosamine (R03492, EC 3.2.1.52). Catalysed by hexosaminidase: D0907_14930.
- Guanosine 3'-phosphate <=> Guanosine. Guanosine 3'-phosphate + H2O <=> Guanosine + Orthophosphate (R02148, EC 3.1.3.6). Catalysed by 5'/3'-nucleotidase: surE.
- trans-3-Chloroallyl aldehyde <=> trans-3-Chloro-2-propene-1-ol. trans-3-Chloro-2-propene-1-ol + NAD+ <=> trans-3-Chloroallyl aldehyde + NADH + H+ (R05233, EC 1.1.1.1). Catalysed by S-(hydroxymethyl)glutathione dehydrogenase / alcohol dehydrogenase: D0907_07410; alcohol dehydrogenase, propanol-preferring: adhP.
- cis-3-Chloroallyl aldehyde <=> cis-3-Chloro-2-propene-1-ol. cis-3-Chloro-2-propene-1-ol + NAD+ <=> cis-3-Chloroallyl aldehyde + NADH + H+ (R05234, EC 1.1.1.1). Catalysed by S-(hydroxymethyl)glutathione dehydrogenase / alcohol dehydrogenase: D0907_07410; alcohol dehydrogenase, propanol-preferring: adhP.
- cis-2-Chloro-4-carboxymethylenebut-2-en-1,4-olide <=> 2-Chloromaleylacetate. cis-2-Chloro-4-carboxymethylenebut-2-en-1,4-olide + H2O <=> 2-Chloromaleylacetate (R05511, EC 3.1.1.45). Catalysed by carboxymethylenebutenolidase: D0907_11355.
- Reduced riboflavin <=> Riboflavin. Reduced riboflavin + NADP+ <=> Riboflavin + NADPH + H+ (R05707, EC 1.5.1.41). Catalysed by NAD(P)H-flavin reductase: D0907_00830.
- L-Allothreonine <=> Glycine. L-Allothreonine <=> Glycine + Acetaldehyde (R06171, EC 4.1.2.48). Catalysed by threonine aldolase: D0907_17560.
- 1-(1-Alkenyl)-sn-glycero-3-phosphoethanolamine <=> O-1-Alk-1-enyl-2-acyl-sn-glycero-3-phosphoethanolamine. O-1-Alk-1-enyl-2-acyl-sn-glycero-3-phosphoethanolamine + H2O <=> 1-(1-Alkenyl)-sn-glycero-3-phosphoethanolamine + Carboxylate (R07379, EC 3.1.1.4). Catalysed by phospholipase A1/A2: D0907_01345.
- 4-Fluoromuconolactone <=> 2-Maleylacetate. 4-Fluoromuconolactone + H2O <=> 2-Maleylacetate + Hydrofluoric acid (R08121, EC 3.1.1.45). Catalysed by carboxymethylenebutenolidase: D0907_11355.
- Reduced riboflavin <=> Riboflavin. Reduced riboflavin + NAD+ <=> Riboflavin + NADH + H+ (R09750, EC 1.5.1.41). Catalysed by NAD(P)H-flavin reductase: D0907_00830.
- scyllo-Inositol <=> 2,4,6/3,5-Pentahydroxycyclohexanone. scyllo-Inositol + NADP+ <=> 2,4,6/3,5-Pentahydroxycyclohexanone + NADPH + H+ (R09954, EC 1.1.1.-). Catalysed by scyllo-inositol 2-dehydrogenase (NADP+): D0907_19765.
- Linamarin <=> Acetone cyanohydrin. Linamarin + H2O <=> Acetone cyanohydrin + beta-D-Glucose (R10040, EC 3.2.1.21). Catalysed by beta-glucosidase: D0907_09095, D0907_12885; beta-glucosidase: D0907_09045, D0907_12895.
- (S)-2-Aminobutanoate <=> 2-Oxobutanoate. (S)-2-Aminobutanoate + 2-Oxoglutarate <=> 2-Oxobutanoate + L-Glutamate (R10991, EC 2.6.1.42). Catalysed by branched-chain amino acid aminotransferase: D0907_09505.
- (S)-2-Aminobutanoate <=> gamma-L-Glutamyl-L-2-aminobutyrate. ATP + L-Glutamate + (S)-2-Aminobutanoate <=> ADP + Orthophosphate + gamma-L-Glutamyl-L-2-aminobutyrate (R10993, EC 6.3.2.2). Catalysed by glutamate---cysteine ligase: D0907_10980.
- gamma-L-Glutamyl-L-2-aminobutyrate <=> Ophthalmate. ATP + gamma-L-Glutamyl-L-2-aminobutyrate + Glycine <=> ADP + Orthophosphate + Ophthalmate (R10994, EC 6.3.2.3). Catalysed by glutathione synthase: D0907_13140.
- H. pylori KDO2-lipid IVA <=> Stearoyl-KDO2-lipid IVA. Octadecanoyl-[acyl-carrier protein] + H. pylori KDO2-lipid IVA <=> Stearoyl-KDO2-lipid IVA + Acyl-carrier protein (R12193, EC 2.3.1.-). Catalysed by Kdo2-lipid IVA lauroyltransferase/acyltransferase: lpxL.
- Acyl-[acyl-carrier protein] <=> Acyl phosphate. Acyl-[acyl-carrier protein] + Orthophosphate <=> Acyl phosphate + Acyl-carrier protein (R12240, EC 2.3.1.274). Catalysed by phosphate acyltransferase: plsX (D0907_09225).
- Daidzin <=> Daidzein. Daidzin + H2O <=> Daidzein + beta-D-Glucose (R13051, EC 3.2.1.21). Catalysed by beta-glucosidase: D0907_09095, D0907_12885; beta-glucosidase: D0907_09045, D0907_12895.
- Acyl-[acyl-carrier protein] + Malonyl-[acyl-carrier protein] <=> 3-Oxoacyl-[acyl-carrier protein] + CO2 + Acyl-carrier protein (R02768, EC 2.3.1.179, 2.3.1.41). Catalysed by 3-oxoacyl-[acyl-carrier-protein] synthase I: D0907_10650, D0907_16590; 3-oxoacyl-[acyl-carrier-protein] synthase II: D0907_09205, D0907_16605.

[Other genes on the map]
- ccoN (D0907_09415): cytochrome-c oxidase, cbb3-type subunit I [K00404; EC 7.1.1.9]
- ccoO (D0907_09420): cytochrome-c oxidase, cbb3-type subunit II [K00405]
- ccoP (D0907_09430): cytochrome-c oxidase, cbb3-type subunit III [K00406]
- D0907_09425: CcoQ/FixQ family Cbb3-type cytochrome c oxidase assembly chaperone [K00407]
- petA (D0907_02535): ubiquinol-cytochrome c reductase iron-sulfur subunit [K00411; EC 7.1.1.8]
- D0907_02540: cytochrome b [K00412]
- D0907_02545: cytochrome c1 [K00413]
- cydX (D0907_05660): cytochrome bd-I oxidase subunit CydX [K00424; EC 7.1.1.7]
- D0907_15690: acyl-CoA desaturase [K00507; EC 1.14.19.1]
- D0907_00145: F0F1 ATP synthase subunit A [K02108]
- D0907_00135: F0F1 ATP synthase subunit B [K02109]
- D0907_00140: ATP synthase subunit C [K02110]
- atpA (D0907_00125): F0F1 ATP synthase subunit alpha [K02111; EC 7.1.2.2, 7.2.2.1]
- atpD (D0907_00115): F0F1 ATP synthase subunit beta [K02112; EC 7.1.2.2, 7.2.2.1]
- D0907_00130: F0F1 ATP synthase subunit delta [K02113]
- D0907_00110: F0F1 ATP synthase subunit epsilon [K02114]
- D0907_00120: F0F1 ATP synthase subunit gamma [K02115]
- D0907_15570: cytochrome c oxidase assembly protein [K02258]
- ctaD (D0907_15575): cytochrome c oxidase subunit I [K02274; EC 7.1.1.9]
- coxB (D0907_15580): cytochrome c oxidase subunit II [K02275; EC 7.1.1.9]
- D0907_15565: cytochrome c oxidase subunit 3 [K02276; EC 7.1.1.9]
- cyoC (D0907_12340): cytochrome o ubiquinol oxidase subunit III [K02299]
- cyoD (D0907_12335): cytochrome o ubiquinol oxidase subunit IV [K02300]
- nagB (D0907_06620): glucosamine-6-phosphate deaminase [K02564; EC 3.5.99.6]
- D0907_02660: peptidoglycan glycosyltransferase FtsI [K03587; EC 3.4.16.4]
- D0907_18880: NAD(P)/FAD-dependent oxidoreductase [K03885; EC 1.6.5.9]
- mrcB (D0907_12495): penicillin-binding protein 1B [K05365; EC 2.4.99.28, 3.4.16.4]
- D0907_14530: PBP1A family penicillin-binding protein [K05366; EC 2.4.99.28, 3.4.16.4]
- mrdA (D0907_10580): penicillin-binding protein 2 [K05515; EC 3.4.16.4]
- D0907_10595: D-alanyl-D-alanine carboxypeptidase [K07258; EC 3.4.16.4]
- D0907_04195: penicillin binding protein PBP4B [K21469; EC 3.4.16.4]
- D0907_13970: hypothetical protein [K24843]
- D0907_17230: AGE family epimerase/isomerase [K29027; EC 5.3.1.7]

Name of this pathway: Metabolic pathways - Pseudoalteromonas lipolytica
KEGG pathway pdj01100

[Modules complete in this genome]
- Valine/isoleucine biosynthesis, pyruvate => valine / 2-oxobutanoate => isoleucine (M00019)
- Serine biosynthesis, glycerate-3P => serine (M00020)
- Cysteine biosynthesis, serine => cysteine (M00021)
- Shikimate pathway, phosphoenolpyruvate + erythrose-4P => chorismate (M00022)
- Tryptophan biosynthesis, chorismate => tryptophan (M00023)
- Riboflavin biosynthesis, plants and bacteria, GTP => riboflavin/FMN/FAD (M00125)
- Tetrahydrofolate biosynthesis, GTP => THF (M00126)
- Histidine biosynthesis, PRPP => histidine (M00026)
- Ornithine biosynthesis, glutamate => ornithine (M00028)
- De novo purine biosynthesis, PRPP + glutamine => IMP (M00048)
- Adenine ribonucleotide biosynthesis, IMP => ADP,ATP (M00049)
- Guanine ribonucleotide biosynthesis, IMP => GDP,GTP (M00050)
- Pyrimidine ribonucleotide biosynthesis, UMP => UDP/UTP,CDP/CTP (M00052)
- Cytochrome c oxidase, cbb3-type (M00156)
- Deoxyribonucleotide biosynthesis, ADP/GDP/CDP/UDP => dATP/dGTP/dCTP/dUTP (M00053)
- Leucine degradation, leucine => acetoacetate + acetyl-CoA (M00036)
- beta-Oxidation, acyl-CoA synthesis (M00086)
- Polyamine biosynthesis, arginine => agmatine => putrescine => spermidine (M00133)
- CMP-KDO biosynthesis, ribulose-5P => CMP-KDO (M00063)
- Cytochrome bd ubiquinol oxidase (M00153)
- Histidine degradation, histidine => N-formiminoglutamate => glutamate (M00045)
- Succinate dehydrogenase, prokaryotes (M00149)
- Citrate cycle, first carbon oxidation, oxaloacetate => 2-oxoglutarate (M00010)
- Citrate cycle, second carbon oxidation, 2-oxoglutarate => oxaloacetate (M00011)
- Glyoxylate cycle (M00012)
- Glycolysis, core module involving three-carbon compounds (M00002)
- Gluconeogenesis, oxaloacetate => fructose-6P (M00003)
- Pentose phosphate pathway (Pentose phosphate cycle) (M00004)
- PRPP biosynthesis, ribose-5P => PRPP (M00005)
- Pentose phosphate pathway, oxidative phase, glucose-6P => ribulose-5P (M00006)
- Glycolysis (Embden-Meyerhof pathway), glucose => pyruvate (M00001)
- NAD biosynthesis, aspartate => quinolinate => NAD (M00115)
- Ubiquinone biosynthesis, prokaryotes, chorismate (+ polyprenyl-PP) => ubiquinol (M00117)
- Glutathione biosynthesis, glutamate => glutathione (M00118)
- Pentose phosphate pathway, non-oxidative phase, fructose-6P => ribose-5P (M00007)
- Entner-Doudoroff pathway, glucose-6P => glyceraldehyde-3P + pyruvate (M00008)
- Citrate cycle (TCA cycle, Krebs cycle) (M00009)
- Proline biosynthesis, glutamate => proline (M00015)
- Lysine biosynthesis, succinyl-DAP pathway, aspartate => lysine (M00016)
- Methionine biosynthesis, aspartate => homoserine => methionine (M00017)
- Threonine biosynthesis, aspartate => homoserine => threonine (M00018)
- Coenzyme A biosynthesis, pantothenate => CoA (M00120)
- Heme biosynthesis, plants and bacteria, glutamate => heme (M00121)
- Cobalamin biosynthesis, cobyrinate a,c-diamide => cobalamin (M00122)
- Biotin biosynthesis, pimeloyl-ACP/CoA => biotin (M00123)
- Pyridoxal phosphate biosynthesis, erythrose-4P => pyridoxal-P (M00124)
- Assimilatory sulfate reduction, sulfate => H2S (M00176)
- Cytochrome bc1 complex respiratory unit (M00151)
- Cytochrome c oxidase, prokaryotes (M00155)
- UDP-Glc biosynthesis, Glc => UDP-Glc (M00549)
- Betaine biosynthesis, choline => betaine (M00555)
- Glycine cleavage system (M00621)
- Cytochrome o ubiquinol oxidase (M00417)
- Dissimilatory nitrate reduction, nitrate => ammonia (M00530)
- Isoleucine biosynthesis, threonine => 2-oxobutanoate => isoleucine (M00570)
- Galacturonate degradation, bacteria, galacturonate => pyruvate + glyceraldehyde-3P (M00631)
- F-type ATPase, prokaryotes and chloroplasts (M00157)
- Phosphate acetyltransferase-acetate kinase pathway, acetyl-CoA => acetate (M00579)
- Leucine biosynthesis, 2-oxoisovalerate => 2-oxoisocaproate (M00432)
- Fatty acid biosynthesis, initiation (M00082)
- Fatty acid biosynthesis, elongation (M00083)
- CAM (Crassulacean acid metabolism), dark (M00168)
- Pyruvate oxidation, pyruvate => acetyl-CoA (M00307)
- beta-Oxidation (M00087)
- Phosphatidylethanolamine (PE) biosynthesis, PA => PS => PE (M00093)
- Arginine biosynthesis, ornithine => arginine (M00844)
- Siroheme biosynthesis, glutamyl-tRNA => siroheme (M00846)
- Glycogen degradation, glycogen => glucose-6P (M00855)
- Glycogen biosynthesis, glucose-1P => glycogen/starch (M00854)
- Lipoic acid biosynthesis, plants and bacteria, octanoyl-ACP => dihydrolipoyl-E2/H (M00881)
- Molybdenum cofactor biosynthesis, GTP => molybdenum cofactor (M00880)
- Hydroxyproline degradation, trans-4-hydroxy-L-proline => 2-oxoglutarate (M00948)
- Proline degradation, proline => glutamate (M00970)
- UDP-GlcNAc biosynthesis, prokaryotes, Fru-6P => UDP-GlcNAc (M00909)
- Ubiquinone biosynthesis, O2-independent, prokaryotes, chorismate (+ polyprenyl-PP) => ubiquinol (M00989)
- UDP-MurNAc biosynthesis, Fru-6P => UDP-MurNAc (M00995)
- UDP-QuiNAc biosynthesis, UDP-GlcNAc => UDP-QuiNAc (M01009)
- UDP-ManNAcA biosynthesis, UDP-GlcNAc => UDP-ManNAcA (M01014)
- UDP-MurNAc biosynthesis, anhMurNAc => UDP-MurNAc (M00996)
- dTDP-D-Fuc4NAc biosynthesis, Glc-1P => dTDP-D-Fuc4NAc (M01025)
- Methylcitrate cycle (M00982)

[Related pathways]
- Glycolysis / Gluconeogenesis; Citrate cycle (TCA cycle); Pentose phosphate pathway; Pentose and glucuronate interconversions; Fructose and mannose metabolism; Galactose metabolism; Ascorbate and aldarate metabolism; Fatty acid biosynthesis; Fatty acid degradation; Ubiquinone and other terpenoid-quinone biosynthesis; Oxidative phosphorylation; Arginine biosynthesis; Purine metabolism; Pyrimidine metabolism; Alanine, aspartate and glutamate metabolism; Glycine, serine and threonine metabolism; Monobactam biosynthesis; Cysteine and methionine metabolism; Valine, leucine and isoleucine degradation; Valine, leucine and isoleucine biosynthesis; Lysine biosynthesis; Lysine degradation; Arginine and proline metabolism; Carbapenem biosynthesis; Histidine metabolism; Tyrosine metabolism; Phenylalanine metabolism; Chlorocyclohexane and chlorobenzene degradation; Benzoate degradation; Fluorobenzoate degradation; Tryptophan metabolism; Phenylalanine, tyrosine and tryptophan biosynthesis; Novobiocin biosynthesis; beta-Alanine metabolism; Taurine and hypotaurine metabolism; Selenocompound metabolism; Cyanoamino acid metabolism; D-Amino acid metabolism; Glutathione metabolism; Starch and sucrose metabolism; Other glycan degradation; Amino sugar and nucleotide sugar metabolism; Streptomycin biosynthesis; Polyketide sugar unit biosynthesis; Acarbose and validamycin biosynthesis; Lipopolysaccharide biosynthesis; O-Antigen nucleotide sugar biosynthesis; Exopolysaccharide biosynthesis; Peptidoglycan biosynthesis; Teichoic acid biosynthesis; Glycerolipid metabolism; Inositol phosphate metabolism; Glycerophospholipid metabolism; Ether lipid metabolism; Arachidonic acid metabolism; alpha-Linolenic acid metabolism; Sphingolipid metabolism; Pyruvate metabolism; Toluene degradation; Chloroalkane and chloroalkene degradation; Naphthalene degradation; Aminobenzoate degradation; Glyoxylate and dicarboxylate metabolism; Nitrotoluene degradation; Propanoate metabolism; Styrene degradation; Butanoate metabolism; C5-Branched dibasic acid metabolism; One carbon pool by folate; Methane metabolism; Carbon fixation by Calvin cycle; Other carbon fixation pathways; Thiamine metabolism; Riboflavin metabolism; Vitamin B6 metabolism; Nicotinate and nicotinamide metabolism; Pantothenate and CoA biosynthesis; Biotin metabolism; Lipoic acid metabolism; Folate biosynthesis; Porphyrin metabolism; Terpenoid backbone biosynthesis; Pinene, camphor and geraniol degradation; Nitrogen metabolism; Sulfur metabolism; Caprolactam degradation; Degradation of flavonoids; Biosynthesis of various plant secondary metabolites; Biosynthesis of unsaturated fatty acids
